Cardiolipin Biosynthesis CL(12:0/i-14:0/15:0/17:0) (SMP0193531)

Organism: Homo sapiens
Category: Metabolite Pathway / Metabolic

Description
Cardiolipin (CL) is an important component of the inner mitochondrial membrane where it constitutes about 20% of the total lipid composition. It is essential for the optimal function of numerous enzymes that are involved in mitochondrial energy metabolism (Wikipedia). Cardiolipin biosynthesis occurs mainly in the mitochondria, but there also exists an alternative synthesis route for CDP-diacylglycerol that takes place in the endoplasmic reticulum. This second route may supplement this pathway. All membrane-localized enzymes are coloured dark green in the image. First, dihydroxyacetone phosphate (or glycerone phosphate) from glycolysis is used by the cytosolic enzyme glycerol-3-phosphate dehydrogenase [NAD(+)] to synthesize sn-glycerol 3-phosphate. Second, the mitochondrial outer membrane enzyme glycerol-3-phosphate acyltransferase esterifies an acyl-group to the sn-1 position of sn-glycerol 3-phosphate to form 1-acyl-sn-glycerol 3-phosphate (lysophosphatidic acid or LPA). Third, the enzyme 1-acyl-sn-glycerol-3-phosphate acyltransferase converts LPA into phosphatidic acid (PA or 1,2-diacyl-sn-glycerol 3-phosphate) by esterifying an acyl-group to the sn-2 position of the glycerol backbone. PA is then transferred to the inner mitochondrial membrane to continue cardiolipin synthesis. Fourth, magnesium-dependent phosphatidate cytidylyltransferase catalyzes the conversion of PA into CDP-diacylglycerol. Fifth, CDP-diacylglycerol--glycerol-3-phosphate 3-phosphatidyltransferase synthesizes phosphatidylglycerophosphate (PGP). Sixth, phosphatidylglycerophosphatase and protein-tyrosine phosphatase dephosphorylates PGP to form phosphatidylglycerol (PG). Last, cardiolipin synthase catalyzes the synthesis of cardiolipin by transferring a phosphatidyl group from a second CDP-diacylglycerol to PG. It requires a divalent metal cation cofactor.

References
PMID 16678169, PMID 21173190, PMID 22409430, PMID 16460752, PMID 24549054, PMID 7772607, PMID 14702039, PMID 17974005